LR_RA (itsamit/BovineGut): Carbon fixation in photosynthetic organisms
Organism: an organism or community that the file does not name
7 reactions and 8 genes.
The model file names no subsystems; reactions are grouped by the subsystem or pathway that their identifiers have in BiGG, VMH, KEGG or MetaCyc, so a group may be only a fragment of its pathway.

1. Sedoheptulose 1,7-bisphosphate D-glyceraldehyde-3-phosphate-lyase (rxn01334_c0ra), EC 4.1.2.-, 4.1.2.13
   Sedoheptulose 1,7-bisphosphate <-> Glycerone-phosphate + D-Erythrose4-phosphate  (c0ra)
   Genes: fig|6666666.1104744.peg.2822

2. D Fructose 6 phosphate D glyceraldehyde 3 phosphate glycolaldehyde transferase (rxn00785_c0ra), EC 2.2.1.1
   D-fructose-6-phosphate + Glyceraldehyde3-phosphate <-> D-Xylulose5-phosphate + D-Erythrose4-phosphate  (c0ra)
   Genes: fig|6666666.1104744.peg.2145 or fig|6666666.1104744.peg.2146

3. Sedoheptulose 1,7-bisphosphate 1-phosphohydrolase (rxn01345_c0ra), EC 3.1.3.11, 3.1.3.37
   H2O + Sedoheptulose 1,7-bisphosphate -> Sedoheptulose7-phosphate + Phosphate  (c0ra)
   Genes: fig|6666666.1104744.peg.1804

4. Sedoheptulose 1,7-bisphosphate D-glyceraldehyde-3-phosphate-lyase (rxn01334_c0lr), EC 4.1.2.-, 4.1.2.13
   Sedoheptulose 1,7-bisphosphate <-> Glycerone-phosphate + D-Erythrose4-phosphate  (c0lr)
   Genes: fig|6666666.1104740.peg.971

5. D Fructose 6 phosphate D glyceraldehyde 3 phosphate glycolaldehyde transferase (rxn00785_c0lr), EC 2.2.1.1
   D-fructose-6-phosphate + Glyceraldehyde3-phosphate <-> D-Xylulose5-phosphate + D-Erythrose4-phosphate  (c0lr)
   Genes: fig|6666666.1104740.peg.1201

6. Sedoheptulose 1,7-bisphosphate 1-phosphohydrolase (rxn01345_c0lr), EC 3.1.3.11, 3.1.3.37
   H2O + Sedoheptulose 1,7-bisphosphate -> Sedoheptulose7-phosphate + Phosphate  (c0lr)
   Genes: fig|6666666.1104740.peg.2008

7. D fructose 6 phosphate D erythrose 4 phosphate lyase adding phosphate acetyl phosphate forming (rxn00548_c0lr), EC 4.1.2.22
   Phosphate + D-fructose-6-phosphate -> H2O + Acetylphosphate + D-Erythrose4-phosphate  (c0lr)
   Genes: fig|6666666.1104740.peg.1553 Closed in the default model.